One subsystem of SRR9275158.asm1 (Gibbons-Lab/2021_microbiome_course_data), a genome-scale metabolic model of an organism or community that the file does not name: 5 reactions and 1 gene.
The model file names no subsystems; reactions are grouped by the subsystem or pathway that their identifiers have in BiGG, VMH, KEGG or MetaCyc, so a group may be only a fragment of its pathway.

1. 4 hydroxyphenylacetate 3 monooxygenase FADH2, EC 1.14.14.9
   4-Hydroxyphenylacetate + FADH2 + O2 => 3-4-Dihydroxyphenylacetate + FAD + H2O  (cytosol)

2. 3 4 dihydroxyphenylacetate 2 3 dioxygenase, EC 1.13.11.15
   3-4-Dihydroxyphenylacetate + O2 => 2-Hydroxy-5-carboxymethylmuconate-Semialdehyde + H+  (cytosol)

3. 4 carboxy 2 hydroxymuconate 6 semialdehyde dehydrogenase, EC 1.1.1.312, 1.2.1.60
   2-Hydroxy-5-carboxymethylmuconate-Semialdehyde + H2O + NAD+ => 5-Carboxymethyl-2-hydroxymuconate + 2 H+ + NADH  (cytosol)

4. 5 carboxymethyl 2 hydroxymuconate delta isomerase, EC 5.3.3.10
   5-Carboxymethyl-2-hydroxymuconate => 5-Carboxy-2-oxohept-3-enedioate  (cytosol)

5. 5 carboxy 2 oxohept 3 enedioate decarboxylation
   5-Carboxy-2-oxohept-3-enedioate + H+ => 2-Hydroxyhepta-2-4-dienedioate + CO2  (cytosol)
   Genes: k141_95_21

Subsystem: 4 hydroxyphenylacetate catabolism